Cardiolipin Biosynthesis CL(18:0/18:2(9Z,12Z)/18:3(9Z,12Z,15Z)/22:0) (SMP0099222, PW100245)

Organism: Drosophila melanogaster
Category: Metabolite Pathway / Metabolic

Reactions and transport:
1. NADH + Dihydroxyacetone phosphate + Hydrogen Ion => NAD + Glycerol 3-phosphate; catalyst: Glycerol-3-phosphate dehydrogenase [NAD(+)], cytoplasmic (Gpdh)
2. Stearoyl-CoA + Glycerol 3-phosphate => Coenzyme A + LPA(18:0/0:0); catalyst: BcDNA.GH07066 (mino)
3. Linoleoyl-CoA + LPA(18:0/0:0) => Coenzyme A + PA(18:0/18:2(9Z,12Z)); catalyst: 1-acyl-sn-glycerol-3-phosphate acyltransferase (Agpat1)
4. Transport: PA(18:0/18:2(9Z,12Z)) [Mitochondrial Outer Membrane] => PA(18:0/18:2(9Z,12Z)) [Mitochondrial Inner Membrane]
5. Cytidine triphosphate + PA(18:0/18:2(9Z,12Z)) => CDP-DG(18:0/18:2(9Z,12Z)) + Pyrophosphate; catalyst: Phosphatidate cytidylyltransferase (CdsA-RA); EC 2.7.7.41
6. CDP-DG(18:0/18:2(9Z,12Z)) + Glycerol 3-phosphate => Cytidine monophosphate + PGP(18:0/18:2(9Z,12Z)); catalyst: CDP-diacylglycerol--glycerol-3-phosphate 3-phosphatidyltransferase (PL D); EC 2.7.8.5
7. Water + PGP(18:0/18:2(9Z,12Z)) => PG(18:0/18:2(9Z,12Z)) + Phosphate; catalyst: Phosphatidylglycerophosphatase and protein-tyrosine phosphatase 1 (PTPMT1)
8. PG(18:0/18:2(9Z,12Z)) + CDP-DG(18:3(9Z,12Z,15Z)/22:0) => Cytidine monophosphate + CL(18:0/18:2(9Z,12Z)/18:3(9Z,12Z,15Z)/22:0); catalyst: Probable cardiolipin synthase (CMP-forming) (CLS)

Linked pathways:
Glycolysis via Dihydroxyacetone phosphate

Proteins:
Phosphatidate cytidylyltransferase (CdsA-RA, B6IDT4); BcDNA.GH07066 (mino, Q9Y137); 1-acyl-sn-glycerol-3-phosphate acyltransferase (Agpat1, Q9VYJ4); Glycerol-3-phosphate dehydrogenase [NAD(+)], cytoplasmic (Gpdh, Q9VML0); CDP-diacylglycerol--glycerol-3-phosphate 3-phosphatidyltransferase (PL D, Q9VE36); Phosphatidylglycerophosphatase and protein-tyrosine phosphatase 1 (PTPMT1, Q9VCI6); Probable cardiolipin synthase (CMP-forming) (CLS, Q9VBN4)

Metabolites:
CDP-DG(18:0/18:2(9Z,12Z)); CDP-DG(18:3(9Z,12Z,15Z)/22:0); CL(18:0/18:2(9Z,12Z)/18:3(9Z,12Z,15Z)/22:0); Coenzyme A; Cytidine monophosphate; Cytidine triphosphate; Dihydroxyacetone phosphate; Glycerol 3-phosphate; Hydrogen Ion; LPA(18:0/0:0); Linoleoyl-CoA; NAD; NADH; PA(18:0/18:2(9Z,12Z)); PG(18:0/18:2(9Z,12Z)); PGP(18:0/18:2(9Z,12Z)); Phosphate; Pyrophosphate; Stearoyl-CoA; Water

Summary:
Cardiolipin (CL) is an important component of the inner mitochondrial membrane where it constitutes about 20% of the total lipid composition. It is essential for the optimal function of numerous enzymes that are involved in mitochondrial energy metabolism (Wikipedia). Cardiolipin biosynthesis occurs mainly in the mitochondria, but there also exists an alternative synthesis route for CDP-diacylglycerol that takes place in the endoplasmic reticulum. This second route may supplement this pathway. All membrane-localized enzymes are coloured dark green in the image. First, dihydroxyacetone phosphate (or glycerone phosphate) from glycolysis is used by the cytosolic enzyme glycerol-3-phosphate dehydrogenase [NAD(+)] to synthesize sn-glycerol 3-phosphate. Second, the mitochondrial outer membrane enzyme glycerol-3-phosphate acyltransferase esterifies an acyl-group to the sn-1 position of sn-glycerol 3-phosphate to form 1-acyl-sn-glycerol 3-phosphate (lysophosphatidic acid or LPA). Third, the enzyme 1-acyl-sn-glycerol-3-phosphate acyltransferase converts LPA into phosphatidic acid (PA or 1,2-diacyl-sn-glycerol 3-phosphate) by esterifying an acyl-group to the sn-2 position of the glycerol backbone. PA is then transferred to the inner mitochondrial membrane to continue cardiolipin synthesis. Fourth, magnesium-dependent phosphatidate cytidylyltransferase catalyzes the conversion of PA into CDP-diacylglycerol. Fifth, CDP-diacylglycerol--glycerol-3-phosphate 3-phosphatidyltransferase synthesizes phosphatidylglycerophosphate (PGP). Sixth, phosphatidylglycerophosphatase and protein-tyrosine phosphatase dephosphorylates PGP to form phosphatidylglycerol (PG). Last, cardiolipin synthase catalyzes the synthesis of cardiolipin by transferring a phosphatidyl group from a second CDP-diacylglycerol to PG. It requires a divalent metal cation cofactor.

References:
PMID 21676256, PMID 22409430, PMID 21985965, PMID 10731132, PMID 12537568, PMID 12537572